# Cardiolipin Biosynthesis CL(22:5(7Z,10Z,13Z,16Z,19Z)/18:2(9Z,12Z)/20:3(11Z,14Z,17Z)/22:6(4Z,7Z,10Z,13Z,16Z,19Z)) (SMP0705633)

Organism: Rattus norvegicus
Category: Metabolite Pathway / Metabolic

## Description
Cardiolipin (CL) is an important component of the inner mitochondrial membrane where it constitutes about 20% of the total lipid composition. It is essential for the optimal function of numerous enzymes that are involved in mitochondrial energy metabolism (Wikipedia). Cardiolipin biosynthesis occurs mainly in the mitochondria, but there also exists an alternative synthesis route for CDP-diacylglycerol that takes place in the endoplasmic reticulum. This second route may supplement this pathway. All membrane-localized enzymes are coloured dark green in the image. First, dihydroxyacetone phosphate (or glycerone phosphate) from glycolysis is used by the cytosolic enzyme glycerol-3-phosphate dehydrogenase [NAD(+)] to synthesize sn-glycerol 3-phosphate. Second, the mitochondrial outer membrane enzyme glycerol-3-phosphate acyltransferase esterifies an acyl-group to the sn-1 position of sn-glycerol 3-phosphate to form 1-acyl-sn-glycerol 3-phosphate (lysophosphatidic acid or LPA). Third, the enzyme 1-acyl-sn-glycerol-3-phosphate acyltransferase converts LPA into phosphatidic acid (PA or 1,2-diacyl-sn-glycerol 3-phosphate) by esterifying an acyl-group to the sn-2 position of the glycerol backbone. PA is then transferred to the inner mitochondrial membrane to continue cardiolipin synthesis. Fourth, magnesium-dependent phosphatidate cytidylyltransferase catalyzes the conversion of PA into CDP-diacylglycerol. Fifth, CDP-diacylglycerol--glycerol-3-phosphate 3-phosphatidyltransferase synthesizes phosphatidylglycerophosphate (PGP). Sixth, phosphatidylglycerophosphatase and protein-tyrosine phosphatase dephosphorylates PGP to form phosphatidylglycerol (PG). Last, cardiolipin synthase catalyzes the synthesis of cardiolipin by transferring a phosphatidyl group from a second CDP-diacylglycerol to PG. It requires a divalent metal cation cofactor.

## References
PMID 15057822, PMID 22673903, PMID 15489334, PMID 15632090